Pathway: beta-Lactam resistance - Colwellia sp. MT41
KEGG pathway com01501
Organism: Colwellia sp. MT41 (Prokaryotes > Bacteria > other Gammaproteobacteria > Colwellia)
Derived from the reference map by orthology, which does not show that the pathway is active here.
Class: Human Diseases > Drug resistance: antimicrobial

[Interactions and regulation (reference wiring, genes placed by orthology)]
* CMT41_05360 [ampC] inhibits beta-Lactam antibiotics.
* beta-Lactam antibiotics indirectly activates CMT41_02790 [ampG].
* CMT41_02790 [ampG] indirectly activates CMT41_16200 [nagZ].

[Genes]
* CMT41_02790: AmpG family muropeptide MFS transporter [K08218]
* CMT41_16200: beta-hexosaminidase [K01207; EC 3.2.1.52]
* CMT41_05360: serine hydrolase [K01467; EC 3.5.2.6]
